A KEGG organism pathway
Organism: Poeciliopsis prolifica (blackstripe livebearer) (Eukaryotes > Animals > Fishes > other Teleostei) (part 2 of 3)
Projected from a reference pathway through KEGG orthologs, so not all of it need apply to this organism.

## Further reactions
Pyruvate <=> Acetyl-CoA. Pyruvate + CoA + NAD+ <=> Acetyl-CoA + CO2 + NADH + H+ (R00209, EC 1.2.1.104). Catalysed by pyruvate dehydrogenase E1 component subunit alpha: pdha1a (129368648); pyruvate dehydrogenase E1 component subunit beta: pdhb (129372707); dihydrolipoyl dehydrogenase: dldh; pyruvate dehydrogenase E2 component (dihydrolipoyllysine-residue acetyltransferase): dlat (129368537).
Oxaloacetate <=> Phosphoenolpyruvate. GTP + Oxaloacetate <=> GDP + Phosphoenolpyruvate + CO2 (R00431, EC 4.1.1.32). Catalysed by phosphoenolpyruvate carboxykinase (GTP): pck2 (129364629), pck1 (129372846).
Oxaloacetate <=> Phosphoenolpyruvate. ITP + Oxaloacetate <=> IDP + Phosphoenolpyruvate + CO2 (R00726, EC 4.1.1.32). Catalysed by phosphoenolpyruvate carboxykinase (GTP): pck2, pck1.
Sinapyl alcohol <=> Syringyl lignin (R03919, EC 1.11.1.7). Catalysed by peroxiredoxin 6: 129361916, prdx6 (129373418).
3,4-Dihydroxy-L-phenylalanine <=> Dopamine. 3,4-Dihydroxy-L-phenylalanine <=> Dopamine + CO2 (R02080, EC 4.1.1.28). Catalysed by aromatic-L-amino-acid/L-tryptophan decarboxylase: ddc.
Dopamine <=> 3,4-Dihydroxyphenylacetaldehyde. Dopamine + H2O + Oxygen <=> 3,4-Dihydroxyphenylacetaldehyde + Ammonia + Hydrogen peroxide (R04300, EC 1.4.3.21, 1.4.3.4). Catalysed by monoamine oxidase: si:ch211-127i16.2 (129366601), maoa (129379215); primary-amine oxidase: aoc2 (129363556).
L-Tyrosine <=> 3-(4-Hydroxyphenyl)pyruvate. L-Tyrosine + H2O + Oxygen <=> 3-(4-Hydroxyphenyl)pyruvate + Ammonia + Hydrogen peroxide (R00729, EC 1.4.3.2). Catalysed by L-amino-acid oxidase: 129351402, il4i1 (129355706), 129376638.
L-Tyrosine <=> 3,4-Dihydroxy-L-phenylalanine. L-Tyrosine + Oxygen <=> 3,4-Dihydroxy-L-phenylalanine + H2O (R00731, EC 1.14.18.1). Catalysed by tyrosinase: tyr (129359260), 129368489.
L-Tyrosine <=> 3-(4-Hydroxyphenyl)pyruvate. L-Tyrosine + 2-Oxoglutarate <=> 3-(4-Hydroxyphenyl)pyruvate + L-Glutamate (R00734, EC 2.6.1.1, 2.6.1.5). Catalysed by tyrosine aminotransferase: tat; aspartate aminotransferase, cytoplasmic: got1; aspartate aminotransferase, mitochondrial: 129364022.
L-Tyrosine <=> Tyramine. L-Tyrosine <=> Tyramine + CO2 (R00736, EC 4.1.1.28). Catalysed by aromatic-L-amino-acid/L-tryptophan decarboxylase: ddc.
Tyramine <=> Dopamine. Tyramine + Oxygen + NADH + H+ <=> Dopamine + NAD+ + H2O (R02383, EC 1.14.18.1). Catalysed by tyrosinase: tyr, 129368489.
L-Tyrosine <=> 3,4-Dihydroxy-L-phenylalanine. L-Tyrosine + Tetrahydrobiopterin + Oxygen <=> 3,4-Dihydroxy-L-phenylalanine + 4a-Hydroxytetrahydrobiopterin (R07212, EC 1.14.16.2). Catalysed by tyrosine 3-monooxygenase: th2 (129351518), th (129367031).
Coniferyl alcohol <=> Guaiacyl lignin (R02596, EC 1.11.1.7). Catalysed by peroxiredoxin 6: 129361916, prdx6.
4-Coumaryl alcohol <=> p-Hydroxyphenyl lignin (R04007, EC 1.11.1.7). Catalysed by peroxiredoxin 6: 129361916, prdx6.
Dimethylallyl diphosphate <=> tRNA containing 6-isopentenyladenosine. Dimethylallyl diphosphate + tRNA adenine <=> Diphosphate + tRNA containing 6-isopentenyladenosine (R01122, EC 2.5.1.75). Catalysed by tRNA dimethylallyltransferase: trit1 (129376305).
Menaquinone <=> Menaquinol. Menaquinone + H+ + NADH <=> Menaquinol + NAD+ (R02964, EC 1.6.5.2). Catalysed by NAD(P)H dehydrogenase (quinone): 129361211.
Menaquinol <=> 2,3-Epoxymenaquinone. 2,3-Epoxymenaquinone + Gla protein + H2O <=> Menaquinol + Gla protein precursor + CO2 + Oxygen (R09991, EC 4.1.1.90). Catalysed by vitamin K-dependent gamma-carboxylase: ggcx (129366516).
Menaquinone <=> 2,3-Epoxymenaquinone. 2,3-Epoxymenaquinone + Dithiothreitol <=> Menaquinone + Oxidized dithiothreitol + H2O (R09992, EC 1.17.4.4). Catalysed by vitamin-K-epoxide reductase (warfarin-sensitive): vkorc1l1 (129368672), vkorc1 (129377672).
Phylloquinol <=> Phylloquinone. Phylloquinone + NADH + H+ <=> Phylloquinol + NAD+ (R03816, EC 1.6.5.2). Catalysed by NAD(P)H dehydrogenase (quinone): 129361211.
Phylloquinone <=> Vitamin K1 epoxide. Phylloquinone + Oxidized dithiothreitol + H2O <=> Vitamin K1 epoxide + Dithiothreitol (R03511, EC 1.17.4.4). Catalysed by vitamin-K-epoxide reductase (warfarin-sensitive): vkorc1l1, vkorc1.
Phylloquinol <=> Vitamin K1 epoxide. Gla protein + Vitamin K1 epoxide + H2O <=> Gla protein precursor + Phylloquinol + CO2 + Oxygen (R05144, EC 4.1.1.90). Catalysed by vitamin K-dependent gamma-carboxylase: ggcx.
L-Histidine <=> Histamine. L-Histidine <=> Histamine + CO2 (R01167, EC 4.1.1.22). Catalysed by histidine decarboxylase: hdc (129369443).
2-Oxoglutarate <=> Succinyl-CoA. 2-Oxoglutarate + CoA + NAD+ <=> Succinyl-CoA + CO2 + NADH + H+ (R08549, EC 1.2.1.105). Catalysed by 2-oxoglutarate dehydrogenase E1 component: ogdha (129365690), ogdhb (129379784); dihydrolipoyl dehydrogenase: dldh; 2-oxoglutarate dehydrogenase E2 component (dihydrolipoamide succinyltransferase): 129351169, dlst (129365494).
L-Glutamate <=> L-Glutamyl 5-phosphate. ATP + L-Glutamate <=> ADP + L-Glutamyl 5-phosphate (R00239, EC 2.7.2.11). Catalysed by delta-1-pyrroline-5-carboxylate synthetase: 129360110, aldh18a1 (129368107).
L-Glutamate <=> N-Acetyl-L-glutamate. Acetyl-CoA + L-Glutamate <=> CoA + N-Acetyl-L-glutamate (R00259, EC 2.3.1.1). Catalysed by N-acetylglutamate synthase: nags (129363894).
Uroporphyrinogen I <=> Coproporphyrinogen I. Uroporphyrinogen I <=> Coproporphyrinogen I + 4 CO2 (R04972, EC 4.1.1.37). Catalysed by uroporphyrinogen decarboxylase: urod.
Coproporphyrinogen III <=> Coproporphyrin III. Coproporphyrinogen III + 3 Oxygen <=> Coproporphyrin III + 3 Hydrogen peroxide (R04178, EC 1.3.3.15). Catalysed by protoporphyrinogen/coproporphyrinogen III oxidase: ppox.
Heme <=> Biliverdin. Heme + 3 [Reduced NADPH---hemoprotein reductase] + 3 Oxygen <=> Biliverdin + CO + Fe2+ + 3 [Oxidized NADPH---hemoprotein reductase] + 3 H2O (R00311, EC 1.14.14.18). Catalysed by heme oxygenase 1: hmox1a (129363406); heme oxygenase 2: hmox2b (129363582), 129366947.
Heme <=> Heme O. Heme + H2O + trans,trans-Farnesyl diphosphate <=> Heme O + Diphosphate (R07411, EC 2.5.1.141). Catalysed by heme o synthase: cox10 (129367912).
Heme O <=> Heme A. Heme O + H2O + 2 Acceptor <=> Heme A + 2 Reduced acceptor (R07412, EC 1.17.99.9). Catalysed by heme a synthase: cox15 (129359502).
3-Phospho-D-glycerate <=> 3-Phospho-D-glyceroyl phosphate. ATP + 3-Phospho-D-glycerate <=> ADP + 3-Phospho-D-glyceroyl phosphate (R01512, EC 2.7.2.3). Catalysed by phosphoglycerate kinase: 129356312, 129373582.
3-Phospho-D-glycerate <=> 3-Phosphonooxypyruvate. 3-Phospho-D-glycerate + NAD+ <=> 3-Phosphonooxypyruvate + NADH + H+ (R01513, EC 1.1.1.95). Catalysed by D-3-phosphoglycerate dehydrogenase / 2-oxoglutarate reductase: phgdh (129361451).
L-Serine <=> Pyruvate. L-Serine <=> Pyruvate + Ammonia (R00220, EC 4.3.1.17, 4.3.1.19). Catalysed by threonine dehydratase: 129359608; L-serine/L-threonine ammonia-lyase: 129373072, sdsl (129374762).
L-Serine <=> O-Phospho-L-serine. O-Phospho-L-serine + H2O <=> L-Serine + Orthophosphate (R00582, EC 3.1.3.3). Catalysed by phosphoserine phosphatase: psph (129358838).
O-Phospho-L-serine <=> 3-Phosphonooxypyruvate. O-Phospho-L-serine + 2-Oxoglutarate <=> 3-Phosphonooxypyruvate + L-Glutamate (R04173, EC 2.6.1.52). Catalysed by phosphoserine aminotransferase: psat1 (129365878).
L-Serine <=> L-Cysteine. L-Serine + Hydrogen sulfide <=> L-Cysteine + H2O (R00891, EC 4.2.1.22). Catalysed by cystathionine beta-synthase: cbsb (129361270), 129378644.
L-Serine <=> L-Cystathionine. L-Serine + L-Homocysteine <=> L-Cystathionine + H2O (R01290, EC 4.2.1.22). Catalysed by cystathionine beta-synthase: cbsb, 129378644.
L-Cystathionine <=> L-Cysteine. L-Cystathionine + H2O <=> L-Cysteine + Ammonia + 2-Oxobutanoate (R01001, EC 4.4.1.1). Catalysed by cystathionine gamma-lyase: 129377450.
L-Cystathionine <=> L-Homocysteine. L-Cystathionine + H2O <=> L-Homocysteine + Ammonia + Pyruvate (R01286, EC 4.4.1.13). Catalysed by kynurenine---oxoglutarate transaminase / cysteine-S-conjugate beta-lyase / glutamine---phenylpyruvate transaminase: kyat1 (129374243), 129379716.
L-Homocysteine <=> L-Methionine. 5-Methyltetrahydrofolate + L-Homocysteine <=> Tetrahydrofolate + L-Methionine (R00946, EC 2.1.1.13). Catalysed by 5-methyltetrahydrofolate--homocysteine methyltransferase: mtr (129352297).
2-Oxo-5-methylthiopentanoic acid <=> Homomethionine. 2-Oxo-5-methylthiopentanoic acid + L-Amino acid <=> Homomethionine + 2-Oxo acid (R08622, EC 2.6.1.-). Catalysed by branched-chain amino acid aminotransferase: bcat2.
L-Homocysteine <=> L-Methionine. Betaine + L-Homocysteine <=> N,N-Dimethylglycine + L-Methionine (R02821, EC 2.1.1.5). Catalysed by betaine-homocysteine S-methyltransferase: 129365809, bhmt (129374187).
L-Homocysteine <=> L-Methionine. S-Methyl-L-methionine + L-Homocysteine <=> 2 L-Methionine (R11063, EC 2.1.1.10). Catalysed by homocysteine S-methyltransferase: zgc:172121 (129351370).
D-Glycerate <=> 2-Phospho-D-glycerate. D-Glycerate + ATP <=> 2-Phospho-D-glycerate + ADP (R08572, EC 2.7.1.165). Catalysed by glycerate 2-kinase: glyctk (129355313).
2-Phospho-D-glycerate <=> Phosphoenolpyruvate. 2-Phospho-D-glycerate <=> Phosphoenolpyruvate + H2O (R00658, EC 4.2.1.11). Catalysed by enolase 1/2/3: eno1b (129354035), eno1a (129372450), 129375802, 129376677; enolase 4: eno4 (129359890).
2-Phospho-D-glycerate <=> 3-Phospho-D-glycerate (R01518, EC 5.4.2.11). Catalysed by 2,3-bisphosphoglycerate-dependent phosphoglycerate mutase: 129359889, pgam2 (129366276), pgam1b (129367333); bisphosphoglycerate/phosphoglycerate mutase: bpgm (129360473).
Ammonia <=> L-Glutamine. L-Glutamine + H2O <=> L-Glutamate + Ammonia (R00256, EC 3.5.1.2, 6.3.5.5). Catalysed by glutaminase: glsa (129353482), gls2b (129358433), 129370258; carbamoyl-phosphate synthase / aspartate carbamoyltransferase / dihydroorotase: cad.
L-Proline <=> (S)-1-Pyrroline-5-carboxylate. L-Proline + NAD+ <=> (S)-1-Pyrroline-5-carboxylate + NADH + H+ (R01248, EC 1.5.1.2). Catalysed by pyrroline-5-carboxylate reductase: pycr1a (129363091), pycr1b (129367358), pycr3 (129372959).
L-Proline <=> (S)-1-Pyrroline-5-carboxylate. L-Proline + NADP+ <=> (S)-1-Pyrroline-5-carboxylate + NADPH + H+ (R01251, EC 1.5.1.2). Catalysed by pyrroline-5-carboxylate reductase: pycr1a, pycr1b, pycr3.
L-Proline <=> (S)-1-Pyrroline-5-carboxylate. L-Proline + Quinone <=> (S)-1-Pyrroline-5-carboxylate + Hydroquinone (R01253, EC 1.5.5.2). Catalysed by proline dehydrogenase: prodhb (129365709), prodha (129366569).
ATP + Glycerol <=> ADP + sn-Glycerol 3-phosphate (R00847, EC 2.7.1.30). Catalysed by glycerol kinase: 129374593, 129378773.
ATP + Glycerone <=> ADP + Glycerone phosphate (R01011, EC 2.7.1.29). Catalysed by triose/dihydroxyacetone kinase / FAD-AMP lyase (cyclizing): 129356671, 129379938.
ADP <=> ATP. ATP + H2O <=> ADP + Orthophosphate (R00086, EC 3.6.1.15, 3.6.1.5, 3.6.1.-). Catalysed by adenosinetriphosphatase: 129351569, entpd2b (129366545); apyrase: entpd3 (129367695), entpd1 (129368044); nucleoside-triphosphatase: ntpcr (129359950).
ATP + 1-Acylglycerol <=> ADP + 1-Acyl-sn-glycerol 3-phosphate (R02757, EC 2.7.1.94). Catalysed by acylglycerol kinase: 129355768, 129361870.
Links 1-Acylglycerol and Glycerol. 1-Acylglycerol + H2O <=> Glycerol + Fatty acid (R01351, EC 3.1.1.23). Catalysed by acylglycerol lipase: mgll (129371720); abhydrolase domain-containing protein 16A: abhd16a (129371254).
Links Glycerol and D-Glyceraldehyde. Glycerol + NAD+ <=> D-Glyceraldehyde + NADH + H+ (R01036, EC 1.1.1.21). Catalysed by aldehyde reductase: 129375580.
Links D-Glyceraldehyde and D-Glycerate. D-Glyceraldehyde + NAD+ + H2O <=> D-Glycerate + NADH + H+ (R01752, EC 1.2.1.3). Catalysed by aldehyde dehydrogenase (NAD+): 129353754, aldh16a1, 129369842, aldh3a2b; aldehyde dehydrogenase family 9 member A1: aldh9a1b, aldh9a1a.1; aldehyde dehydrogenase family 7 member A1: aldh7a1.
Links Glycerol and Triacylglycerol. Glycerol + Fatty acid <=> Triacylglycerol (R01350, EC 3.1.1.34). Catalysed by lipoprotein lipase: lpl2a (129374617), lpla (129376840).
Links Triacylglycerol and 1,2-Diacyl-sn-glycerol. Triacylglycerol + H2O <=> 1,2-Diacyl-sn-glycerol + Fatty acid (R02250, EC 3.1.1.3). Catalysed by bile salt-stimulated lipase: 129366456, 129366712; patatin-like phospholipase domain-containing protein 3: pnpla3 (129376029); patatin-like phospholipase domain-containing protein 2: 129367829, 129367858, pnpla2 (129367926), pnpla1 (129372342); hepatic triacylglycerol lipase: lipca (129364059); endothelial lipase: lipg (129366118).
1,2-Diacyl-sn-glycerol <=> Phosphatidate. Phosphatidate + H2O <=> 1,2-Diacyl-sn-glycerol + Orthophosphate (R02239, EC 3.1.3.4). Catalysed by phospholipid phosphatase: 129362333, ppap2d (129363549), plpp2a (129365247), 129365929, 129367307, plpp2b (129372328), plpp3 (129373596), plpp1a (129374234); phosphatidate phosphatase LPIN: zgc:123305 (129358421), lpin2 (129361879), lpin1a (129364241), 129364829, lpin1b (129369133); diacylglycerol diphosphate phosphatase / phosphatidate phosphatase: plpp4 (129352659), plpp5 (129366243).
Phosphatidylserine <=> Phosphatidylethanolamine. Phosphatidylserine <=> Phosphatidylethanolamine + CO2 (R02055, EC 4.1.1.65). Catalysed by phosphatidylserine decarboxylase: pisd (129356203).
Phosphatidylethanolamine <=> Phosphatidate. Phosphatidylethanolamine + H2O <=> Ethanolamine + Phosphatidate (R02051, EC 3.1.4.4). Catalysed by phospholipase D1/2: 129354393, pld1a (129365363), pld2 (129368867); phospholipase D3/4: pld3 (129358739), 129365218.
Phosphatidate <=> CDP-diacylglycerol. CTP + Phosphatidate <=> Diphosphate + CDP-diacylglycerol (R01799, EC 2.7.7.41). Catalysed by phosphatidate cytidylyltransferase: cds1 (129365865), cds2 (129372941).
Phosphatidylcholine <=> Phosphatidate. Phosphatidylcholine + H2O <=> Phosphatidate + Choline (R01310, EC 3.1.4.4). Catalysed by phospholipase D1/2: 129354393, pld1a, pld2; phospholipase D3/4: pld3, 129365218.
Phosphatidate <=> 1-Acyl-sn-glycerol 3-phosphate. Phosphatidate + CoA <=> 1-Acyl-sn-glycerol 3-phosphate + Acyl-CoA (R02241, EC 2.3.1.51). Catalysed by lysophosphatidate acyltransferase: agpat2 (129374143); lysocardiolipin and lysophospholipid acyltransferase: lclat1 (129365442); lysophospholipid acyltransferase 1/2: mboat2b (129354514), mboat1 (129367428), mboat2a (129374839); lysophosphatidic acid acyltransferase / lysophosphatidylinositol acyltransferase: agpat4 (129359591), agpat3 (129360947); lysophosphatidiate acyltransferase: agpat5 (129360079).
1,2-Diacyl-sn-glycerol <=> Phosphatidate. ATP + 1,2-Diacyl-sn-glycerol <=> ADP + Phosphatidate (R02240, EC 2.7.1.107). Catalysed by diacylglycerol kinase (ATP): dgki (129351504), si:dkey-172j4.3 (129352334), dgkab (129358338), 129359430, dgkzb (129359639), 129360613, dgke (129366795), dgkaa (129370282), dgkb (129370869), dgkh (129379164), dgkg (129379223).
Links Triacylglycerol and 1,2-Diacyl-sn-glycerol. Triacylglycerol + CoA <=> 1,2-Diacyl-sn-glycerol + Acyl-CoA (R02251, EC 2.3.1.20). Catalysed by diacylglycerol O-acyltransferase 1: dgat1b (129371351), dgat1a (129375166); diacylglycerol O-acyltransferase 2: mogat3b (129368730), dgat2 (129368797).
Phosphatidylcholine <=> (9Z,12Z,15Z)-Octadecatrienoic acid. Phosphatidylcholine + H2O <=> 1-Acyl-sn-glycero-3-phosphocholine + (9Z,12Z,15Z)-Octadecatrienoic acid (R07859, EC 3.1.1.4). Catalysed by secretory phospholipase A2: pla2g12a (129351095), pla2g10 (129352494), pla2g12b (129359748), 129366704, 129367129, proca1 (129369701), 129372978, pla2g1b (129373000), 129374075, pla2g3 (129379824); phospholipase B1, membrane-associated: plb1 (129365595), si:dkey-177p2.18 (129368952), 129375218; cytosolic phospholipase A2: 129363530, pla2g4ab (129371783); calcium-independent phospholipase A2: pla2g6 (129367078); HRAS-like suppressor 3: 129366008, 129377342.
Phosphatidylcholine <=> (9Z,12Z,15Z)-Octadecatrienoic acid. Phosphatidylcholine + H2O <=> 2-Acyl-sn-glycero-3-phosphocholine + (9Z,12Z,15Z)-Octadecatrienoic acid (R07860, EC 3.1.1.32). Catalysed by HRAS-like suppressor 3: 129366008, 129377342.
Phosphatidylethanolamine <=> 1,2-Diacyl-sn-glycerol. Phosphatidylethanolamine + H2O <=> 1,2-Diacyl-sn-glycerol + Ethanolamine phosphate (R02052, EC 3.1.4.62). Catalysed by sphingomyelin synthase / ceramide phosphoethanolamine synthase / phosphatidylethanolamine phospholipase C: sgms2a (129351053), sgms1a (129359928), 129376668; ceramide phosphoethanolamine synthase / phosphatidylethanolamine phospholipase C: 129360070, samd8a (129368246).
Phosphatidylethanolamine <=> Phosphatidyl-N-methylethanolamine. S-Adenosyl-L-methionine + Phosphatidylethanolamine <=> S-Adenosyl-L-homocysteine + Phosphatidyl-N-methylethanolamine (R02056, EC 2.1.1.17). Catalysed by phosphatidylethanolamine/phosphatidyl-N-methylethanolamine N-methyltransferase: pemt (129377516).
Phosphatidyl-N-methylethanolamine <=> Phosphatidyl-N-dimethylethanolamine. S-Adenosyl-L-methionine + Phosphatidyl-N-methylethanolamine <=> S-Adenosyl-L-homocysteine + Phosphatidyl-N-dimethylethanolamine (R03424, EC 2.1.1.71). Catalysed by phosphatidylethanolamine/phosphatidyl-N-methylethanolamine N-methyltransferase: pemt.
Phosphatidyl-N-dimethylethanolamine <=> Phosphatidylcholine. S-Adenosyl-L-methionine + Phosphatidyl-N-dimethylethanolamine <=> S-Adenosyl-L-homocysteine + Phosphatidylcholine (R01320, EC 2.1.1.71). Catalysed by phosphatidylethanolamine/phosphatidyl-N-methylethanolamine N-methyltransferase: pemt.
Phosphatidylethanolamine <=> 1,2-Diacyl-sn-glycerol. CDP-ethanolamine + 1,2-Diacyl-sn-glycerol <=> CMP + Phosphatidylethanolamine (R02057, EC 2.7.8.1). Catalysed by ethanolaminephosphotransferase: selenoi (129368972); choline/ethanolamine phosphotransferase: cept1b (129372821).
Phosphatidylserine <=> Phosphatidylethanolamine. Phosphatidylethanolamine + L-Serine <=> Phosphatidylserine + Ethanolamine (R07376, EC 2.7.8.29). Catalysed by phosphatidylserine synthase 2: ptdss2 (129359585).
ADP <=> ATP. ATP + NDP <=> ADP + Nucleoside triphosphate (R00331, EC 2.7.4.6). Catalysed by nucleoside-diphosphate kinase: nme6 (129351208), nme7 (129351319), 129352244, nme4 (129363286), nme3 (129363306), 129373940; adenylate/nucleoside-diphosphate kinase: ak9 (129351182).
L-Ornithine <=> L-Glutamate 5-semialdehyde. L-Ornithine + 2-Oxoglutarate <=> L-Glutamate 5-semialdehyde + L-Glutamate (R00667, EC 2.6.1.13). Catalysed by ornithine--oxo-acid transaminase: oat (129367904).
L-Glutamate 5-semialdehyde <=> L-Glutamyl 5-phosphate. L-Glutamate 5-semialdehyde + Orthophosphate + NADP+ <=> L-Glutamyl 5-phosphate + NADPH + H+ (R03313, EC 1.2.1.41). Catalysed by delta-1-pyrroline-5-carboxylate synthetase: 129360110, aldh18a1.
L-Ornithine <=> Putrescine. L-Ornithine <=> Putrescine + CO2 (R00670, EC 4.1.1.17). Catalysed by ornithine decarboxylase: odc1 (129365590).
N-Methylputrescine <=> 1-Methylpyrrolinium. N-Methylputrescine + Oxygen + H+ <=> 1-Methylpyrrolinium + Hydrogen peroxide + Ammonia (R04027, EC 1.4.3.21). Catalysed by primary-amine oxidase: aoc2.
S-Adenosylmethioninamine + Putrescine <=> Spermidine. S-Adenosylmethioninamine + Putrescine <=> 5'-Methylthioadenosine + Spermidine (R01920, EC 2.5.1.16). Catalysed by spermidine synthase: srm (129372229).
sn-Glycerol 3-phosphate <=> Glycerone phosphate. sn-Glycerol 3-phosphate + NAD+ <=> Glycerone phosphate + NADH + H+ (R00842, EC 1.1.1.8). Catalysed by glycerol-3-phosphate dehydrogenase (NAD+): 129372901.
sn-Glycerol 3-phosphate <=> Glycerone phosphate. sn-Glycerol 3-phosphate + FAD <=> Glycerone phosphate + FADH2 (R00848, EC 1.1.5.3). Catalysed by glycerol-3-phosphate dehydrogenase: gpd2 (129378704).
sn-Glycerol 3-phosphate <=> 1-Acyl-sn-glycerol 3-phosphate. sn-Glycerol 3-phosphate + Acyl-CoA <=> 1-Acyl-sn-glycerol 3-phosphate + CoA (R00851, EC 2.3.1.15). Catalysed by glycerol-3-phosphate O-acyltransferase 1/2: gpat2 (129365688), gpam (129368010); glycerol-3-phosphate O-acyltransferase 3/4: agpat9l (129365948), gpat4 (129366374), 129372106, gpat3 (129379747).
D-Ribulose 5-phosphate <=> D-Xylulose 5-phosphate (R01529, EC 5.1.3.1). Catalysed by ribulose-phosphate 3-epimerase: rpe (129361433).
4-Hydroxy-3-polyprenylbenzoate <=> 3,4-Dihydroxy-5-polyprenylbenzoate. 4-Hydroxy-3-polyprenylbenzoate + 2 Reduced [2Fe-2S] ferredoxin + Oxygen + 2 H+ <=> 3,4-Dihydroxy-5-polyprenylbenzoate + 2 Oxidized [2Fe-2S] ferredoxin + H2O (R08770, EC 1.14.15.45). Catalysed by 4-hydroxy-3-polyprenylbenzoate 5-hydroxylase / 2-methoxy-6-polyprenylphenol 4-hydroxylase: coq6 (129365411).
3,4-Dihydroxy-5-polyprenylbenzoate <=> 3-Methoxy-4-hydroxy-5-polyprenylbenzoate. 3,4-Dihydroxy-5-polyprenylbenzoate + S-Adenosyl-L-methionine <=> 3-Methoxy-4-hydroxy-5-polyprenylbenzoate + S-Adenosyl-L-homocysteine (R08771, EC 2.1.1.114). Catalysed by polyprenyldihydroxybenzoate methyltransferase / 3-demethylubiquinol 3-O-methyltransferase: coq3 (129367481).
3-Methoxy-4-hydroxy-5-polyprenylbenzoate <=> 2-Polyprenyl-6-methoxyphenol. 3-Methoxy-4-hydroxy-5-polyprenylbenzoate <=> 2-Polyprenyl-6-methoxyphenol + CO2 (R08772, EC 4.1.1.130). Catalysed by 4-hydroxy-3-methoxy-5-polyprenylbenzoate decarboxylase: coq4 (129366711).
2-Polyprenyl-6-methoxyphenol <=> 2-Polyprenyl-6-methoxy-1,4-benzoquinone. 2-Polyprenyl-6-methoxyphenol + Oxygen <=> 2-Polyprenyl-6-methoxy-1,4-benzoquinone + H2O (R08773, EC 1.14.13.-). Catalysed by 4-hydroxy-3-polyprenylbenzoate 5-hydroxylase / 2-methoxy-6-polyprenylphenol 4-hydroxylase: coq6.
2-Polyprenyl-6-methoxy-1,4-benzoquinone <=> 2-Polyprenyl-3-methyl-6-methoxy-1,4-benzoquinone. 2-Polyprenyl-6-methoxy-1,4-benzoquinone + S-Adenosyl-L-methionine <=> 2-Polyprenyl-3-methyl-6-methoxy-1,4-benzoquinone + S-Adenosyl-L-homocysteine (R08774). Catalysed by 2-methoxy-6-polyprenyl-1,4-benzoquinol methylase: coq5.
2-Polyprenyl-3-methyl-6-methoxy-1,4-benzoquinone <=> 2-Polyprenyl-3-methyl-5-hydroxy-6-methoxy-1,4-benzoquinone. 2-Polyprenyl-3-methyl-6-methoxy-1,4-benzoquinone + Reduced acceptor + Oxygen <=> 2-Polyprenyl-3-methyl-5-hydroxy-6-methoxy-1,4-benzoquinone + Acceptor + H2O (R08775, EC 1.14.13.-). Catalysed by 3-demethoxyubiquinol 3-hydroxylase: coq7.
2-Polyprenyl-3-methyl-5-hydroxy-6-methoxy-1,4-benzoquinone <=> Ubiquinone. 2-Polyprenyl-3-methyl-5-hydroxy-6-methoxy-1,4-benzoquinone + S-Adenosyl-L-methionine <=> Ubiquinone + S-Adenosyl-L-homocysteine (R08781, EC 2.1.1.64). Catalysed by polyprenyldihydroxybenzoate methyltransferase / 3-demethylubiquinol 3-O-methyltransferase: coq3.
2-Polyprenyl-3-methyl-6-methoxy-1,4-benzoquinone <=> 2-Polyprenyl-3-methyl-5-hydroxy-6-methoxy-1,4-benzoquinone. 2-Polyprenyl-3-methyl-6-methoxy-1,4-benzoquinone + NADH + Oxygen <=> 2-Polyprenyl-3-methyl-5-hydroxy-6-methoxy-1,4-benzoquinone + NAD+ + H2O (R13408, EC 1.14.13.253). Catalysed by 3-demethoxyubiquinone 3-hydroxylase (NADH): coq7.
D-Fructose 6-phosphate <=> D-Fructose 1,6-bisphosphate. ATP + D-Fructose 6-phosphate <=> ADP + D-Fructose 1,6-bisphosphate (R00756, EC 2.7.1.11). Catalysed by 6-phosphofructokinase 1: 129353106, pfkmb (129357666), pfkla (129361233), pfkpa (129364668), pfkma (129372395).
D-Fructose 1,6-bisphosphate <=> Glycerone phosphate + D-Glyceraldehyde 3-phosphate (R01068, EC 4.1.2.13). Catalysed by fructose-bisphosphate aldolase, class I: aldob (129362747), aldocb (129368738), aldoca (129369974), aldoab (129377668).
D-Glyceraldehyde 3-phosphate <=> Glycerone phosphate (R01015, EC 5.3.1.1). Catalysed by triosephosphate isomerase (TIM): tpi1b (129371287), 129375803.
D-Glyceraldehyde 3-phosphate <=> 3-Phospho-D-glyceroyl phosphate. D-Glyceraldehyde 3-phosphate + Orthophosphate + NAD+ <=> 3-Phospho-D-glyceroyl phosphate + NADH + H+ (R01061, EC 1.2.1.12). Catalysed by glyceraldehyde 3-phosphate dehydrogenase (phosphorylating): gapdh (129371185), 129375834; glyceraldehyde-3-phosphate dehydrogenase (phosphorylating), spermatogenic: gapdhs (129367518).
D-Ribose 5-phosphate <=> 5-Phospho-alpha-D-ribose 1-diphosphate. ATP + D-Ribose 5-phosphate <=> AMP + 5-Phospho-alpha-D-ribose 1-diphosphate (R01049, EC 2.7.6.1). Catalysed by ribose-phosphate pyrophosphokinase: 129355471, prps1b (129362609).
D-Ribose 5-phosphate <=> D-Ribulose 5-phosphate (R01056, EC 5.3.1.6). Catalysed by ribose 5-phosphate isomerase A: rpia (129377288).
D-Glyceraldehyde 3-phosphate + Sedoheptulose 7-phosphate <=> D-Erythrose 4-phosphate + D-Fructose 6-phosphate. Sedoheptulose 7-phosphate + D-Glyceraldehyde 3-phosphate <=> D-Erythrose 4-phosphate + D-Fructose 6-phosphate (R08575, EC 2.2.1.2). Catalysed by transaldolase: taldo1 (129363969).
D-Fructose 6-phosphate <=> D-Fructose 1,6-bisphosphate. D-Fructose 1,6-bisphosphate + H2O <=> D-Fructose 6-phosphate + Orthophosphate (R00762, EC 3.1.3.11). Catalysed by fructose-1,6-bisphosphatase I: fbp2 (129365971), 129366263, fbp1b (129374256).
L-2-Aminoadipate <=> 2-Oxoadipate. L-2-Aminoadipate + 2-Oxoglutarate <=> 2-Oxoadipate + L-Glutamate (R01939, EC 2.6.1.39). Catalysed by kynurenine/2-aminoadipate aminotransferase: aadat (129379466).
2-Oxoadipate <=> Glutaryl-CoA. 2-Oxoadipate + CoA + NAD+ <=> Glutaryl-CoA + CO2 + NADH + H+ (R01933, EC 1.2.1.-). Catalysed by dihydrolipoyl dehydrogenase: dldh; 2-oxoglutarate dehydrogenase E2 component (dihydrolipoamide succinyltransferase): 129351169, dlst; 2-oxoadipate dehydrogenase E1 component: 129365200, dhtkd1 (129366208).

This pathway is Biosynthesis of secondary metabolites - Poeciliopsis prolifica (blackstripe livebearer).
KEGG pathway pprl01110
